Cardiolipin Biosynthesis CL(10:0/11:0/12:0/18:2(9Z,11Z)) (SMP0175910, PW177602)

Organism: Homo sapiens
Category: Metabolite Pathway / Metabolic

Reactions among these elements
1. Dihydroxyacetone phosphate + NADH => Glycerol 3-phosphate + NAD; catalysed by Glycerol-3-phosphate dehydrogenase [NAD(+)], cytoplasmic (GPD1)
2. Decanoyl-CoA + Glycerol 3-phosphate => Coenzyme A + LysoPA(10:0/0:0); catalysed by Glycerol-3-phosphate acyltransferase (GPAM), glycerol-3-phosphate acyltransferase

Proteins
Glycerol-3-phosphate dehydrogenase [NAD(+)], cytoplasmic (GPD1, P21695); 1-Acyl-sn-glycerol-3-phosphate acyltransferase epsilon (AGPAT5, Q9NUQ2); Phosphatidate cytidylyltransferase 2 (CDS2, O95674); CDP-diacylglycerol--glycerol-3-phosphate 3-phosphatidyltransferase, mitochondrial (PGS1, Q32NB8); Phosphatidylglycerophosphatase and protein-tyrosine phosphatase 1 (PTPMT1, Q8WUK0); Cardiolipin synthase (CRLS1, Q9UJA2); Glycerol-3-phosphate acyltransferase

Genes in the diagram
GPAM

Metabolites
Coenzyme A; Cytidine monophosphate; Cytidine triphosphate; Decanoyl-CoA; Dihydroxyacetone phosphate; Glycerol 3-phosphate; Hydrogen Ion; LysoPA(10:0/0:0); NAD; NADH; PG(16:0/16:0); Phosphate; Pyrophosphate; Undecanoyl-CoA; Water

Summary
Cardiolipin (CL) is an important component of the inner mitochondrial membrane where it constitutes about 20% of the total lipid composition. It is essential for the optimal function of numerous enzymes that are involved in mitochondrial energy metabolism (Wikipedia). Cardiolipin biosynthesis occurs mainly in the mitochondria, but there also exists an alternative synthesis route for CDP-diacylglycerol that takes place in the endoplasmic reticulum. This second route may supplement this pathway. All membrane-localized enzymes are coloured dark green in the image. First, dihydroxyacetone phosphate (or glycerone phosphate) from glycolysis is used by the cytosolic enzyme glycerol-3-phosphate dehydrogenase [NAD(+)] to synthesize sn-glycerol 3-phosphate. Second, the mitochondrial outer membrane enzyme glycerol-3-phosphate acyltransferase esterifies an acyl-group to the sn-1 position of sn-glycerol 3-phosphate to form 1-acyl-sn-glycerol 3-phosphate (lysophosphatidic acid or LPA). Third, the enzyme 1-acyl-sn-glycerol-3-phosphate acyltransferase converts LPA into phosphatidic acid (PA or 1,2-diacyl-sn-glycerol 3-phosphate) by esterifying an acyl-group to the sn-2 position of the glycerol backbone. PA is then transferred to the inner mitochondrial membrane to continue cardiolipin synthesis. Fourth, magnesium-dependent phosphatidate cytidylyltransferase catalyzes the conversion of PA into CDP-diacylglycerol. Fifth, CDP-diacylglycerol--glycerol-3-phosphate 3-phosphatidyltransferase synthesizes phosphatidylglycerophosphate (PGP). Sixth, phosphatidylglycerophosphatase and protein-tyrosine phosphatase dephosphorylates PGP to form phosphatidylglycerol (PG). Last, cardiolipin synthase catalyzes the synthesis of cardiolipin by transferring a phosphatidyl group from a second CDP-diacylglycerol to PG. It requires a divalent metal cation cofactor.

References
PMID 16678169, PMID 21173190, PMID 22409430, PMID 18238778, PMID 16460752, PMID 24549054, PMID 7772607, PMID 14702039, PMID 17974005